Flavonoid, isoflavonoid, and polyphenol metabolism in Streptococcus agalactiae CCUG 44050
Subsystem of AGORA2 Streptococcus agalactiae CCUG 44050, a genome-scale metabolic model of Streptococcus agalactiae CCUG 44050, version 2.01. It holds 16 reactions and 12 genes.

1. S-Adenosyl-L-methionine:zymosterol C-methyltransferase (AMZMT)
   S-Adenosyl-L-methionine + zymosterol <-> S-Adenosyl-L-homocysteine + Fecosterol + H+  (cytosol)
   Genes: WP_000158597.1 or SAG0068_RS115360

2. S-Adenosyl-L-methionine: Cycloartenol Methyltransferase (CARTNLMT)
   S-Adenosyl-L-methionine + Cycloartenol <-> 24-Methylenecycloartanol + S-Adenosyl-L-homocysteine + H+  (cytosol)
   Genes: WP_000158597.1 or SAG0068_RS115360

3. S-Adenosyl-L-methionine:5,7,4-trihydroxyflavone 4-O-methyltransferase (SMTHFMT)
   S-Adenosyl-L-methionine + Apigenin <-> Acacetin + S-Adenosyl-L-homocysteine + H+  (cytosol)
   Genes: WP_000244914.1 or SAG0068_RS117510

4. hydroxycinnamoyl-CoA:anthocyanidin 3,5-diglucoside 5-O-glucoside-6-O-hydroxycinnamoyltransferase (HCCOAHCLT)
   Caffeoyl-CoA + Pelargonidin 3,5-di-beta-D-glucoside <-> CoA + H+ + Pelargonidin 3-glucoside 5-caffeoylglucoside  (cytosol)
   Genes: SAG0068_RS112640

5. hydroxycinnamoyl-CoA:anthocyanidin 3,5-diglucoside 5-O-glucoside-6-O-hydroxycinnamoyltransferase (HCCOAHCMLT)
   Caffeoyl-CoA + Delphinidin 3,5-diglucoside <-> CoA + Delphinidin 3-glucoside 5-caffoyl-glucoside + H+  (cytosol)
   Genes: SAG0068_RS112640

6. hydroxycinnamoyl-CoA:anthocyanidin 3,5-diglucoside 5-O-glucoside-6-O-hydroxycinnamoyltransferase (HCCOAHCT)
   4-coumaroyl-CoA(4-) + Pelargonidin 3,5-di-beta-D-glucoside <-> Pelargonidin 3-O-beta-D-glucoside 5-O-(6-coumaroyl-beta-D-glucoside) + CoA  (cytosol)
   Genes: SAG0068_RS112640

7. hydroxycinnamoyl-CoA:anthocyanidin 3,5-diglucoside 5-O-glucoside-6-O-hydroxycinnamoyltransferase (HCLCOAHCT)
   4-coumaroyl-CoA(4-) + Delphinidin 3,5-diglucoside <-> Delphinidin 3-O-beta-D-glucoside 5-O-(6-coumaroyl-beta-D-glucoside) + CoA  (cytosol)
   Genes: SAG0068_RS112640

8. hydroxycinnamoyl-CoA:anthocyanidin 3,5-diglucoside 5-O-glucoside-6-O-hydroxycinnamoyltransferase (HCMLCOAHCLT)
   Caffeoyl-CoA + Cyanin <-> Cyanidin 3-glucoside 5-caffeoylglucoside + CoA + H+  (cytosol)
   Genes: SAG0068_RS112640

9. hydroxycinnamoyl-CoA:anthocyanidin 3,5-diglucoside 5-O-glucoside-6-O-hydroxycinnamoyltransferase (HCMLCOAHCT)
   4-coumaroyl-CoA(4-) + Cyanin <-> Cyanidin 3-O-beta-D-glucoside 5-O-(6-coumaroyl-beta-D-glucoside) + CoA  (cytosol)
   Genes: SAG0068_RS112640

10. (R)-mandelate:NAD+ 2-oxidoreductase (MNDLTOR)
   NAD+ + (R)-Mandelate <-> Benzoylformate + H+ + NADH  (cytosol)
   Genes: WP_000542448.1 or SAG0068_RS113590

11. (R)-(+)-Citronellal:NAD+ Oxidoreductase (RCTRNLOR)
   H2O + NAD+ + (R)-(+)-Citronellal <-> Citronellate + 2 H+ + NADH  (cytosol)
   Genes: WP_000542448.1 or SAG0068_RS113590

12. (S)-(-)-Citronellal:NAD+ Oxidoreductase (SCTRNLOR)
   H2O + NAD+ + (S)-3,7-Dimethyloct-6-enal <-> Citronellate + 2 H+ + NADH  (cytosol)
   Genes: SAG0068_RS113590 or WP_000542448.1

13. thiomorpholine-3-carboxylate:NADP+ 5,6-oxidoreductase (TMCOR)
   NADP+ + Thiomorpholine 3-carboxylate <-> 3,4-Dehydrothiomorpholine-3-carboxylate + H+ + NADPH  (cytosol)
   Genes: QOR44_RS05405 [WP_000766628.1] or WP_000673645.1

14. thiomorpholine-3-carboxylate:NAD+ 5,6-oxidoreductase (TMRPNCOR)
   NAD+ + Thiomorpholine 3-carboxylate <-> 3,4-Dehydrothiomorpholine-3-carboxylate + H+ + NADH  (cytosol)
   Genes: WP_000673645.1 or QOR44_RS05405 [WP_000766628.1]

15. violaxanthin-neoxanthin isomerase (epoxide-opening) (VXNTHNNI)
   Violaxanthin <-> Neoxanthin  (cytosol)
   Genes: WP_000675284.1 or SAG0068_RS114345 or WP_000049272.1

16. violaxanthin-neoxanthin isomerase (epoxide-opening) (VXTHNNXI)
   9-cis-Neoxanthin <-> 9-cis-Violaxanthin  (cytosol)
   Genes: WP_000049272.1 or SAG0068_RS114345 or WP_000675284.1